One subsystem of 84112.3 (emmamglass/PATHGENN), a genome-scale metabolic model of Eggerthella lenta: 3 reactions and 3 genes.
The model file names no subsystems; reactions are grouped by the subsystem or pathway that their identifiers have in BiGG, VMH, KEGG or MetaCyc, so a group may be only a fragment of its pathway.
Identifiers like sxi:SXIM_43020 are KEGG genes, often of other species, which seem to stand in for this genome's matching genes.

- Demethylphosphinothricin + Acetyl-CoA <=> N-Adpt + CoA + H+ in the cytosol. acetyl-CoA:demethylphosphinothricin N-acetyltransferase (EC 2.3.1.-, 2.3.1.183), encoded by sxi:SXIM_43020.
- Ciliatine + Pyruvate <=> L-Alanine + Phosphonoacetaldehyde in the cytosol. (2-Aminoethyl)phosphonate:pyruvate aminotransferase (EC 2.6.1.37), encoded by ele:Elen_2312.
- Phosphonoacetaldehyde + H2O => Phosphate + H+ + Acetaldehyde in the cytosol. 2-Phosphonoacetaldehyde phosphonohydrolase (EC 3.11.1.1), encoded by ele:Elen_2313.

Genes: ele:Elen_2313, sxi:SXIM_43020, ele:Elen_2312

Subsystem: Phosphonate and phosphinate metabolism